Cysteine Metabolism in Marinobacter adhaerens HP15
Subsystem of Marinobacter-adhaerens-HP15-M9 (27410/course-materials), a genome-scale metabolic model of Marinobacter adhaerens HP15. It holds 13 reactions and 17 genes.
The model file names no subsystems; reactions are grouped by the subsystem or pathway that their identifiers have in BiGG, VMH, KEGG or MetaCyc, so a group may be only a fragment of its pathway.

- Cys-Gly + H2O => L-Cysteine + Glycine in the cytosol. Alanyl aminopeptidase (cys-gly) (EC 3.4.13.18), encoded by KQ249_RS11605 or pepN or KQ249_RS10710.
- L-Cysteine + H2O => Hydrogen sulfide + Ammonium + Pyruvate in the cytosol. Cysteine Desulfhydrase (EC 4.4.1.8), encoded by KQ249_RS13235.
- O-Acetyl-L-serine + Hydrogen sulfide => Acetate + L-Cysteine + H+ in the cytosol. Cysteine synthase (EC 2.5.1.65), encoded by cysM or cysK.
- L-Cysteine => L-Alanine + Sulfur in the cytosol. Cysteine desulfurase, encoded by KQ249_RS11605.
- ATP + GTP + H2O + Sulfate => Adenosine 5'-phosphosulfate + GDP + Phosphate + Diphosphate in the cytosol. Sulfate adenyltransferase (EC 2.7.7.4), encoded by cysD or tuf.
- Adenosine 5'-phosphosulfate + ATP => ADP + H+ + 3'-Phosphoadenylyl sulfate in the cytosol. Adenylyl-sulfate kinase (EC 2.7.1.25), encoded by WP_014579332.1.
- 3'-Phosphoadenylyl sulfate + Reduced thioredoxin => 2 H+ + Adenosine 3',5'-bisphosphate + Sulfite + Oxidized thioredoxin in the cytosol. Phosphoadenylyl-sulfate reductase (thioredoxin) (EC 1.8.4.8), encoded by trxA or WP_158254281.1.
- H2O + Adenosine 3',5'-bisphosphate => AMP + Phosphate in the cytosol. 3',5'-bisphosphate nucleotidase (EC 3.1.3.7), encoded by cysQ.
- 5 H+ + 3 Nicotinamide adenine dinucleotide phosphate - reduced + Sulfite => 3 H2O + Hydrogen sulfide + 3 Nicotinamide adenine dinucleotide phosphate in the cytosol. Sulfite reductase  NADPH2 (EC 1.8.1.2), encoded by KQ249_RS00075.
- Glutaredoxin (reduced) + 3'-Phosphoadenylyl sulfate => Glutaredoxin (oxidized) + 2 H+ + Adenosine 3',5'-bisphosphate + Sulfite in the cytosol. Phosphoadenylyl-sulfate reductase (glutaredoxin) (EC 1.8.4.8), encoded by grxD or KQ249_RS07195.
- Acetyl-CoA + L-Serine <=> O-Acetyl-L-serine + Coenzyme A in the cytosol. Serine O-acetyltransferase (EC 2.3.1.30), encoded by WP_169702148.1.
- O-Acetyl-L-serine + Thiosulfate => Acetate + S-Sulfo-L-cysteine in the cytosol. O-acetyl-L-serine sulfhydrylase (EC 2.5.1.47), encoded by cysM or fliI.
- 2 Reduced glutathione + S-Sulfo-L-cysteine => L-Cysteine + Oxidized glutathione + H+ + Sulfite in the cytosol. S-sulfo-L-cysteine sulfite lyase, no gene assigned.

Genes: WP_014579332.1, KQ249_RS11605, pepN, KQ249_RS10710, cysQ, KQ249_RS13235, cysM, cysK, trxA, WP_158254281.1, grxD, KQ249_RS07195, cysD, tuf, WP_169702148.1, fliI, KQ249_RS00075